Fatty Acid Degradation in Runella slithyformis DSM 19594
Subsystem of KBase model GCF_000218895.1, a genome-scale metabolic model of Runella slithyformis DSM 19594. It holds 6 reactions and 12 genes.
The model file names no subsystems; reactions are grouped by the subsystem or pathway that their identifiers have in BiGG, VMH, KEGG or MetaCyc, so a group may be only a fragment of its pathway.

1. (S)-3-Hydroxybutanoyl-CoA:NAD+ oxidoreductase (rxn01451_c0), EC 1.1.1.211, 1.1.1.35
   NAD + (S)-3-Hydroxybutyryl-CoA ⇌ NADH + H+ + Acetoacetyl-CoA  (cytosol)
   Genes: RUNSL_RS27070 and RUNSL_RS08600 and RUNSL_RS02540
   KEGG R01975

2. Acetyl-CoA:acetyl-CoA C-acetyltransferase (rxn00178_c0), EC 2.3.1.9
   2 Acetyl-CoA ⇌ CoA + Acetoacetyl-CoA  (cytosol)
   Genes: (RUNSL_RS02600 and RUNSL_RS27075 and RUNSL_RS03015) or (RUNSL_RS03015 and RUNSL_RS27075 and RUNSL_RS02600 and RUNSL_RS08100)
   KEGG R00238

3. acyl-CoA dehydrogenase (octanoyl-CoA) (rxn10011_c0)
   NADH + H+ + (2E)-Octenoyl-CoA → NAD + Octanoyl-CoA  (cytosol)
   Genes: RUNSL_RS11500

4. acyl-CoA dehydrogenase (tetradecanoyl-CoA) (rxn10014_c0)
   NADH + H+ + (2E)-Tetradecenoyl-CoA → NAD + Myristoyl-CoA  (cytosol)
   Genes: RUNSL_RS11500

5. (S)-3-Hydroxybutanoyl-CoA 3-epimerase (rxn02345_c0), EC 5.1.2.3
   (S)-3-Hydroxybutyryl-CoA ⇌ (R)-3-Hydroxybutanoyl-CoA  (cytosol)
   Genes: RUNSL_RS27070
   KEGG R03276

6. (S)-3-Hydroxybutanoyl-CoA hydro-lyase (rxn02167_c0), EC 4.2.1.-, 4.2.1.17, 4.2.1.55
   (S)-3-Hydroxybutyryl-CoA ⇌ H2O + Crotonyl-CoA  (cytosol)
   Genes: RUNSL_RS02555 and RUNSL_RS11015 and RUNSL_RS27425 and RUNSL_RS21200
   KEGG R03026

Genes: RUNSL_RS27070, RUNSL_RS08600, RUNSL_RS02540, RUNSL_RS02600, RUNSL_RS27075, RUNSL_RS03015, RUNSL_RS08100, RUNSL_RS11500, RUNSL_RS02555, RUNSL_RS11015, RUNSL_RS27425, RUNSL_RS21200